# Glycerolipid metabolism - Chlamydia trachomatis L2b/Canada2
KEGG pathway ctln00561
Organism: Chlamydia trachomatis L2b/Canada2 (Prokaryotes > Bacteria > Chlamydiota > Chlamydia)
Genes are placed on KEGG's reference pathway by orthology. The organism may not use every step.
Class: Metabolism > Lipid metabolism

Triacylglycerol biosynthesis (module M00089, partly present):
Step 1: sn-Glycerol 3-phosphate => 1-Acyl-sn-glycerol 3-phosphate. sn-Glycerol 3-phosphate + Acyl-CoA <=> 1-Acyl-sn-glycerol 3-phosphate + CoA (R00851, EC 2.3.1.15). Catalysed by glycerol-3-phosphate O-acyltransferase: L2BCAN2_00856.
Step 2: 1-Acyl-sn-glycerol 3-phosphate => Phosphatidate. Phosphatidate + CoA <=> 1-Acyl-sn-glycerol 3-phosphate + Acyl-CoA (R02241, EC 2.3.1.51). Catalysed by 1-acyl-sn-glycerol-3-phosphate acyltransferase: L2BCAN2_00473, L2BCAN2_00822.
Step 3: Phosphatidate => 1,2-Diacyl-sn-glycerol. Reaction R02239. No gene is listed for this step.
Step 4: 1,2-Diacyl-sn-glycerol => Triacylglycerol. Reaction R02251. No gene is listed for this step.

Further reactions:
* Acyl-[acyl-carrier protein] => Acyl phosphate. Acyl-[acyl-carrier protein] + Orthophosphate <=> Acyl phosphate + Acyl-carrier protein (R12240, EC 2.3.1.274). Catalysed by phosphate acyltransferase: L2BCAN2_00861.
